One subsystem of filtered-Reactions.tbl (DriesClose/Validation-PaRMMoSaHN), a genome-scale metabolic model of an organism or community that the file does not name: 23 reactions and 8 genes.

1. L-serine ammonia-lyase, EC 4.3.1.17, 4.2.1.13
   L-Serine => Pyruvate + NH3  (cytosol)
   Genes: HFBJIN_08455

2. pyruvate:pyruvate acetaldehydetransferase (decarboxylating), EC 2.2.1.6, 4.1.3.18
   H+ + 2 Pyruvate => CO2 + ALCTT  (cytosol)
   Genes: HFBJIN_01280 or HFBJIN_13655 or HFBJIN_14845

3. 2-Acetolactate pyruvate-lyase (carboxylating), EC 2.2.1.6, 4.1.3.18
   ALCTT + TPP <=> Pyruvate + 2-Hydroxyethyl-ThPP  (cytosol)
   Genes: HFBJIN_01280 or HFBJIN_13655 or HFBJIN_14845

4. pyruvate:thiamin diphosphate acetaldehydetransferase (decarboxylating), EC 2.2.1.6, 4.1.3.18
   H+ + Pyruvate + TPP => CO2 + 2-Hydroxyethyl-ThPP  (cytosol)
   Genes: HFBJIN_01280 or HFBJIN_13655 or HFBJIN_14845

5. (S)-2-Aceto-2-hydroxybutanoate pyruvate-lyase (carboxylating), EC 2.2.1.6, 4.1.3.18
   2-Hydroxyethyl-ThPP + 2-Oxobutyrate <=> TPP + 2-Aceto-2-hydroxybutanoate  (cytosol)
   Genes: HFBJIN_01280 or HFBJIN_13655 or HFBJIN_14845

6. (S)-2-Acetolactate pyruvate-lyase (carboxylating), EC 2.2.1.6, 4.1.3.18
   TPP + (2S)-2-hydroxy-2-methyl-3-oxobutanoate <=> Pyruvate + 2-Hydroxyethyl-ThPP  (cytosol)
   Genes: HFBJIN_01280 or HFBJIN_13655 or HFBJIN_14845

7. pyruvate:2-oxobutanoate acetaldehydetransferase (decarboxylating), EC 2.2.1.6, 4.1.3.18
   H+ + Pyruvate + 2-Oxobutyrate => CO2 + 2-Aceto-2-hydroxybutanoate  (cytosol)
   Genes: HFBJIN_01280 or HFBJIN_13655 or HFBJIN_14845

8. (S)-2-Aceto-2-hydroxybutanoate:NADP+ oxidoreductase (isomerizing), EC 1.1.1.86, 1.1.1.89
   2-Aceto-2-hydroxybutanoate <=> (R)-3-Hydroxy-3-methyl-2-oxopentanoate  (cytosol)
   Genes: HFBJIN_01285

9. (R)-2,3-Dihydroxy-3-methylpentanoate:NADP+ oxidoreductase (isomerizing), EC 1.1.1.86, 1.1.1.89
   NADP + 2,3-Dihydroxy-3-methylvalerate <=> H+ + NADPH + (R)-3-Hydroxy-3-methyl-2-oxopentanoate  (cytosol)
   Genes: HFBJIN_01285

10. ketol-acid reductoisomerase (2-Acetolactate), EC 1.1.1.86, 1.1.1.89
   H+ + NADPH + 2-Aceto-2-hydroxybutanoate <=> NADP + 2,3-Dihydroxy-3-methylvalerate  (cytosol)
   Genes: HFBJIN_01285

11. (R)-2,3-Dihydroxy-3-methylpentanoate hydro-lyase, EC 4.2.1.9
   2,3-Dihydroxy-3-methylvalerate => H2O + 3MOP  (cytosol)
   Genes: HFBJIN_08160 or HFBJIN_20810

12. L-Isoleucine:2-oxoglutarate aminotransferase, EC 2.6.1.42
   2-Oxoglutarate + L-Isoleucine <=> L-Glutamate + 3MOP  (cytosol)
   Genes: HFBJIN_05660

13. L-Leucine:2-oxoglutarate aminotransferase, EC 2.6.1.42
   2-Oxoglutarate + L-Leucine <=> L-Glutamate + 4MOP  (cytosol)
   Genes: HFBJIN_05660

14. L-Valine:2-oxoglutarate aminotransferase, EC 2.6.1.42
   2-Oxoglutarate + L-Valine <=> L-Glutamate + 3-Methyl-2-oxobutanoate  (cytosol)
   Genes: HFBJIN_05660

15. dihydroxy-acid dehydratase (2,3-dihydroxy-3-methylpentanoate), EC 4.2.1.9
   2,3-Dihydroxy-3-methylvalerate => H2O + (R)-2-Oxo-3-methylpentanoate  (cytosol)
   Genes: HFBJIN_08160 or HFBJIN_20810

16. pyruvate:pyruvate acetaldehydetransferase (decarboxylating), EC 2.2.1.6, 4.1.3.18
   H+ + 2 Pyruvate => CO2 + (2S)-2-hydroxy-2-methyl-3-oxobutanoate  (cytosol)
   Genes: HFBJIN_01280 or HFBJIN_13655 or HFBJIN_14845

17. (R)-2,3-Dihydroxy-3-methylbutanoate:NADP+ oxidoreductase (isomerizing), EC 1.1.1.86, 1.1.1.89
   NADP + (2R)-2,3-dihydroxy-3-methylbutanoate <=> H+ + NADPH + (2S)-2-hydroxy-2-methyl-3-oxobutanoate  (cytosol)
   Genes: HFBJIN_01285

18. (S)-2-Acetolactate methylmutase, EC 1.1.1.86, 1.1.1.89
   (2S)-2-hydroxy-2-methyl-3-oxobutanoate <=> 2-Oxo-3-hydroxyisovalerate  (cytosol)
   Genes: HFBJIN_01285

19. (R)-2,3-Dihydroxy-3-methylbutanoate:NADP+ oxidoreductase (isomerizing), EC 1.1.1.86, 1.1.1.89
   NADP + 2,3-Dihydroxy-isovalerate <=> H+ + NADPH + 2-Oxo-3-hydroxyisovalerate  (cytosol)
   Genes: HFBJIN_01285

20. 2,3-Dihydroxy-3-methylbutanoate:NADP+ oxidoreductase (isomerizing), EC 1.1.1.86, 1.1.1.89
   H+ + ALCTT + NADPH => NADP + 2,3-Dihydroxy-isovalerate  (cytosol)
   Genes: HFBJIN_01285

21. 2,3-Dihydroxy-3-methylbutanoate hydro-lyase, EC 4.2.1.9
   2,3-Dihydroxy-isovalerate => H2O + 3-Methyl-2-oxobutanoate  (cytosol)
   Genes: HFBJIN_08160 or HFBJIN_20810

22. L-threonine ammonia-lyase (2-oxobutanoate-forming), EC 4.3.1.19, 4.2.1.16
   L-Threonine => NH3 + 2-Oxobutyrate  (cytosol)
   Genes: HFBJIN_08455

23. (R)-2,3-Dihydroxy-3-methylbutanoate hydro-lyase, EC 4.2.1.9
   (2R)-2,3-dihydroxy-3-methylbutanoate => H2O + 3-Methyl-2-oxobutanoate  (cytosol)
   Genes: HFBJIN_08160 or HFBJIN_20810

Subsystem: L-isoleucine biosynthesis I (from threonine)